Chloroalkane and chloroalkene degradation in Streptococcus pyogenes MGAS1882
Subsystem of 1010840.4 (emmamglass/PATHGENN), a genome-scale metabolic model of Streptococcus pyogenes MGAS1882. It holds 7 reactions and 5 genes.
The model file names no subsystems; reactions are grouped by the subsystem or pathway that their identifiers have in BiGG, VMH, KEGG or MetaCyc, so a group may be only a fragment of its pathway.
Gene identifiers with a prefix, such as sult:FA592_00015, appear to be sequence matches in KEGG and can belong to other species.

1. rxn03790, EC 1.97.1.8
   PCE + H+ ⇌ TCE + Cl-  (cytosol)
   Genes: sult:FA592_00015

2. rxn03792, EC 1.97.1.8
   H+ + TCE ⇌ cis-1,2-Dichloroethene + Cl-  (cytosol)
   Genes: sult:FA592_00015

3. rxn03791, EC 1.97.1.8
   H+ + TCE ⇌ trans-1,2-Dichloroethene + Cl-  (cytosol)
   Genes: sult:FA592_00015

4. cis-1,3-Dichloropropene chlorohydrolase, EC 3.8.1.5
   cis-1,3-Dichloropropene + H2O ⇌ H+ + Cl- + cis-3-Chloro-2-propene-1-ol  (cytosol)
   Genes: dia:Dtpsy_1592

5. 1,2-Dichloroethane halidohydrolase, EC 3.8.1.5
   Dutch liquid + H2O ⇌ 2-Chloroethanol + H+ + Cl-  (cytosol)
   Genes: dia:Dtpsy_1592

6. trans-1,3-Dichloropropene chlorohydrolase, EC 3.8.1.5
   trans-1,3-Dichloropropene + H2O ⇌ trans-3-Chloro-2-propene-1-ol + H+ + Cl-  (cytosol)
   Genes: dia:Dtpsy_1592

7. cis-3-Chloro-2-propene-1-ol:NAD+ oxidoreductase, EC 1.1.1.1
   cis-3-Chloro-2-propene-1-ol + NAD ⇌ cis-3-Chloroallyl aldehyde + NADH + H+  (cytosol)
   Genes: stg:MGAS15252_0060 or stg:MGAS15252_0061 or std:SPPN_10495